AGORA2 Klebsiella pneumoniae UHKPC32: Plant polysaccharide degradation
Organism: Klebsiella pneumoniae UHKPC32
10 reactions and 9 genes.
Reactions are grouped by the subsystem they have in other AGORA2 strains.

1. UDP-apiose:apigenin 7-O-beta-D-glucoside 2-O-beta-D-apiofuranosyltransferase (ABGAFT)
   Apigenin 7-O-beta-D-glucoside + UDP-apiose <=> Apigenin 7-O-[beta-D-apiosyl-(1->2)-beta-D-glucoside] + proton + UDP  (cytoplasm)
   Genes: HK48_RS11990

2. arabinotriose arabinosidase, periplasmatic (ARABASE3epp)
   Arabinotriose + 2 Water => 3 L-arabinose  (periplasm)

3. ATP:L-arabinose 1-phosphotransferase (ARABPT)
   L-arabinose + ATP <=> ADP + beta-L-Arabinose 1-phosphate  (cytoplasm)
   Genes: HK48_RS00255 or WP_002882885.1

4. a-galactosidase (stachyose) (STYSGH), EC 3.2.1.22
   Water + Stachyose <=> D-Galactose + Raffinose  (cytoplasm)
   Genes: HK48_RS00205 or WP_004151861.1 or HK48_RS12345

5. Raffinose galactohydrolase (RAFGH), EC 3.2.1.22
   Water + Raffinose => D-Galactose + Sucrose  (cytoplasm)
   Genes: WP_004151861.1 or HK48_RS12345 or HK48_RS00205

6. sucrose hydrolyzing enzyme (SUCR), EC 3.2.1.26
   Water + Sucrose => D-Fructose + D-glucose  (cytoplasm)

7. raffinose hydrolyzing enzyme (RAFH), EC 3.2.1.26
   Water + Raffinose => D-Fructose + Melibiose  (cytoplasm)

8. a-galactosidase (melibiose) (GALS3), EC 3.2.1.22
   Water + Melibiose => D-Galactose + D-glucose  (cytoplasm)
   Genes: WP_004151861.1 or HK48_RS12345 or HK48_RS00205

9. Vicianin hydrolase (VCNH)
   Benzaldehyde cyanohydrin + Vicianose <=> Water + (R)-Vicianin  (cytoplasm)
   Genes: HK48_RS10655 or HK48_RS14605 or HK48_RS07555

10. Xylotetraose degradation (XYLOTTR_DEG)
   4 Water + Xylooligosaccharide, xylotetraose => 4 aldehydo-D-xylose  (cytoplasm)

Genes: HK48_RS11990, HK48_RS00255, WP_002882885.1, WP_004151861.1, HK48_RS12345, HK48_RS00205, HK48_RS10655, HK48_RS14605, HK48_RS07555